BiGGr 562_13780: Cysteine Metabolism
Organism: Escherichia coli (genome 562.13780)
12 reactions and 20 genes.
The model file names no subsystems; reactions are grouped by the subsystem or pathway that their identifiers have in BiGG, VMH, KEGG or MetaCyc, so a group may be only a fragment of its pathway.

reaction | equation | compartment | EC | gene rule | PMID
Sulfate adenyltransferase | ATP(4-) + GTP(4-) + H2O + sulfate → 5'-adenylyl sulfate(2-) + GDP(3-) + phosphate + diphosphate(3-) | cytosol | 2.7.7.4 | COJAGOOJ_00521 and COJAGOOJ_00522 | -
adenylyl-sulfate kinase | 5'-adenylyl sulfate(2-) + ATP(4-) → ADP(3-) + hydron + 3'-phosphonato-5'-adenylyl sulfate(4-) | cytosol | 2.7.1.25 | COJAGOOJ_00523 | -
sulfite reductase (NADPH2) | 5 hydron + 3 NADPH(4-) + sulfite → 3 H2O + hydrogen sulfide + 3 NADP(3-) | cytosol | 1.8.1.2 | COJAGOOJ_00511 and COJAGOOJ_00512 | -
cysteine synthase | O-acetyl-L-serine + hydrogen sulfide → acetate + L-cysteine zwitterion + hydron | cytosol | 2.5.1.47, 2.5.1.65 | COJAGOOJ_00836 or COJAGOOJ_00842 | -
Cysteine Desulfhydrase | L-cysteine zwitterion + H2O → hydrogen sulfide + ammonium + pyruvate | cytosol | 4.4.1.1, 4.4.1.28, 4.4.1.8 | COJAGOOJ_00264 or COJAGOOJ_04062 | -
cysteine transaminase irreversible | 2-oxoglutarate(2-) + L-cysteine zwitterion → L-glutamate(1-) + 3-mercaptopyruvate | cytosol | 2.6.1.1, 2.6.1.3 | COJAGOOJ_02425 | -
3-mercaptopyruvate sulfurtransferase | hydrogen cyanide + 3-mercaptopyruvate → hydron + pyruvate + thiocyanate | cytosol | 2.8.1.2 | COJAGOOJ_00741 | -
L-cysteine sulfinic acid desulfurase | 3-sulfinato-L-alaninate(2-) + 2 hydron → L-alanine + sulfur dioxide | cytosol | 4.1.1.12, 4.4.1.1 | COJAGOOJ_00464 or COJAGOOJ_01666 | -
serine O-acetyltransferase | acetyl-CoA(4-) + L-serine ⇌ O-acetyl-L-serine + coenzyme A(4-) | cytosol | 2.3.1.30 | COJAGOOJ_04180 | -
3',5'-bisphosphate nucleotidase | H2O + adenosine 3',5'-bismonophosphate(4-) → adenosine 5'-monophosphate(2-) + phosphate | cytosol | 3.1.3.7, 3.1.3.97 | COJAGOOJ_03506 | -
alanyl aminopeptidase (cys-gly) | L-cysteinylglycine zwitterion + H2O → L-cysteine zwitterion + glycine | cytosol | 3.4.11.1, 3.4.11.2, 3.4.11.23 | COJAGOOJ_02421 or COJAGOOJ_03466 or COJAGOOJ_00739 or COJAGOOJ_03109 | -
D-cysteine desulfhydrase | D-cysteine zwitterion + H2O → hydrogen sulfide + ammonium + pyruvate | cytosol | 4.4.1.15 | COJAGOOJ_01425 | -